One subsystem of AGORA 1.03 Dorea longicatena DSM 13814, a genome-scale metabolic model of Dorea longicatena DSM 13814: 3 reactions and 2 genes.

1. Aminobutyraldehyde Dehydrogenase, EC 1.2.1.-, 1.2.1.19, 1.2.1.3
   4-Aminobutanal + Water + Nicotinamide adenine dinucleotide -> 4-Aminobutanoate + 2 proton + Nicotinamide adenine dinucleotide - reduced  (cytosol)
   Genes: 411462.6.peg.64

2. 4-Aminobutyraldehyde:nad[c]+ oxidoreductase
   4-Aminobutanal + Water + Nicotinamide adenine dinucleotide phosphate <-> 4-Aminobutanoate + 2 proton + Nicotinamide adenine dinucleotide phosphate - reduced  (cytosol)
   Genes: 411462.6.peg.64

3. Aspartate 1-Decarboxylase, EC 4.1.1.11, 4.1.1.15
   L-aspartate(1-) + proton -> beta-alanine + carbon dioxide  (cytosol)
   Genes: 411462.6.peg.2432

Genes: 411462.6.peg.64, 411462.6.peg.2432

Subsystem: beta-Alanine metabolism